KBase model GCF_000190535.1: Amino sugar and nucleotide sugar metabolism
Organism: Odoribacter splanchnicus DSM 20712
11 reactions and 17 genes.
The model file names no subsystems; reactions are grouped by the subsystem or pathway that their identifiers have in BiGG, VMH, KEGG or MetaCyc, so a group may be only a fragment of its pathway.

reaction | equation | compartment | EC | gene rule | PMID
rxn00292_c0: UDP-N-acetyl-D-glucosamine 2-epimerase | H2O + UDP-N-acetylglucosamine => UDP + N-Acetyl-D-mannosamine | cytosol | 3.2.1.183, 5.1.3.14 | ODOSP_RS04675 and ODOSP_RS12575 and ODOSP_RS15190 | -
rxn01316_c0: phosphoenolpyruvate:N-acetyl-D-mannosamine C-(1-carboxyvinyl)transferase (phosphate-hydrolysing, 2-carboxy-2-oxoethyl-forming) | H2O + Phosphoenolpyruvate + N-Acetyl-D-mannosamine => Phosphate + Neu5Ac | cytosol | 2.5.1.56, 4.1.3.19 | ODOSP_RS00605 | -
rxn00827_c0: CTP:N-acetylneuraminate cytidylyltransferase | CTP + Neu5Ac => PPi + H+ + CMP-N-acetylneuraminate | cytosol | 2.7.7.43 | ODOSP_RS00585 and ODOSP_RS00590 | -
rxn00295_c0: UDP-N-acetyl-D-glucosamine 4-epimerase | UDP-N-acetylglucosamine <=> UDP-N-acetyl-D-galactosamine | cytosol | 5.1.3.2, 5.1.3.7 | ODOSP_RS15125 and ODOSP_RS17940 and ODOSP_RS15735 | -
rxn00297_c0: UDP-N-acetyl-D-glucosamine 2-epimerase | UDP-N-acetylglucosamine <=> UDP-N-acetyl-D-mannosamine | cytosol | 5.1.3.14 | ODOSP_RS15190 and ODOSP_RS12575 and ODOSP_RS04675 | -
rxn02285_c0: UDP-N-acetylmuramate:NADP+ oxidoreductase | NADP + UDP-MurNAc <=> NADPH + H+ + UDP-N-acetylglucosamine enolpyruvate | cytosol | 1.1.1.158, 1.3.1.98 | ODOSP_RS17785 | -
rxn00461_c0: Phosphoenolpyruvate:UDP-N-acetyl-D-glucosamine 1-carboxyvinyl-transferase | UDP-N-acetylglucosamine + Phosphoenolpyruvate <=> Phosphate + UDP-N-acetylglucosamine enolpyruvate | cytosol | 2.5.1.7 | ODOSP_RS15585 | -
rxn00016_c0: chitobiose N-acetylglucosaminohydrolase | H2O + Chitobiose => 2 N-Acetyl-D-glucosamine | cytosol | 3.2.1.52 | ODOSP_RS12315 and ODOSP_RS01725 and ODOSP_RS01230 and ODOSP_RS12320 | -
rxn01485_c0: D-Glucosamine 1-phosphate 1,6-phosphomutase | D-Glucosamine1-phosphate <=> D-Glucosamine phosphate | cytosol | 5.4.2.10 | ODOSP_RS09135 | -
rxn00552_c0: D-glucosamine-6-phosphate aminohydrolase (ketol isomerizing) | H2O + D-Glucosamine phosphate => NH3 + D-fructose-6-phosphate | cytosol | 3.5.99.6 | ODOSP_RS11375 | -
rxn03638_c0: Acetyl-CoA:D-glucosamine-1-phosphate N-acetyltransferase | Acetyl-CoA + D-Glucosamine1-phosphate => CoA + H+ + N-Acetyl-D-glucosamine1-phosphate | cytosol | 2.3.1.157 | - | -

Genes: ODOSP_RS00585, ODOSP_RS00590, ODOSP_RS04675, ODOSP_RS12575, ODOSP_RS15190, ODOSP_RS15125, ODOSP_RS17940, ODOSP_RS15735, ODOSP_RS00605, ODOSP_RS11375, ODOSP_RS17785, ODOSP_RS15585, ODOSP_RS12315, ODOSP_RS01725, ODOSP_RS01230, ODOSP_RS12320, ODOSP_RS09135